Generated by homology with MetaCyc database (JunGeng/Microbiota-D3): D-galactose degradation I (Leloir pathway)
Organism: Lachnospiraceae bacterium 1 4 56FAA
4 reactions and 4 genes.

1. mutarotase;galactose-1-epimerase;Aldose 1-epimerase;aldose-1-epimerase (ALDOSE1EPIM-RXN), EC 5.1.3.3
   beta-D-galactopyranose ⇌ alpha-D-galactopyranose  (system)
   Genes: WP_009268351.1

2. galactokinase (GALACTOKIN-RXN), EC 2.7.1.6
   alpha-D-galactopyranose + ATP ⇌ ADP + alpha-D-galactose 1-phosphate + H+  (system)
   Genes: WP_009266459.1

3. UDP-glucose 4-epimerase;UDP-galactose 4-epimerase;UDP-D-glucose/UDP-D-galactose 4-epimerase;UDP-glucose-4-epimerase (UDPGLUCEPIM-RXN), EC 5.1.3.2
   UDP-alpha-D-glucose ⇌ UDP-alpha-D-galactose  (system)
   Genes: WP_009268216.1

4. phosphoglucomutase;alpha-phosphoglucomutase (PHOSPHOGLUCMUT-RXN), EC 5.4.2.2
   alpha-D-glucopyranose 1-phosphate ⇌ D-glucose-6-phosphate  (system)
   Genes: WP_009267550.1

Genes: WP_009266459.1, WP_009268351.1, WP_009268216.1, WP_009267550.1